Alanine, aspartate and glutamate metabolism in Mycoplasma mycoides subsp. mycoides SC (strain Gladysdale)
Subsystem of Path2Models BMID000000142485, a genome-scale metabolic model of Mycoplasma mycoides subsp. mycoides SC (strain Gladysdale). It holds 11 reactions and 9 genes.
The model assigns no subsystems; reactions are grouped by the KEGG pathway of their KEGG reaction, so a group may be only a fragment of its pathway. Arrows are two-way because the pipeline did not curate directions.

1. N6-(1,2-dicarboxyethyl)AMP AMP-lyase (fumarate-forming), EC 4.3.2.2
   AMP + fumarate(2-) <-> N(6)-(1,2-dicarboxylatoethyl)-AMP(4-)  (intracellular)
   Genes: MMS_A0932

2. IMP:L-aspartate ligase (GDP-forming), EC 6.3.4.4
   H(+) + IMP(2-) + L-aspartate(1-) + GTP <-> 2 H(+) + GDP(2-) + N(6)-(1,2-dicarboxylatoethyl)-AMP(4-) + phosphate  (intracellular)
   Genes: MMS_A0933

3. L-glutamine:D-fructose-6-phosphate isomerase (deaminating), EC 2.6.1.16
   L-glutamine zwitterion + beta-D-fructofuranose 6-phosphate(2-) <-> 2-ammonio-2-deoxy-D-glucopyranose 6-phosphate(1-) + L-glutamate  (intracellular)
   Genes: MMS_A0150 or MMS_A0903

4. L-aspartate:L-glutamine amido-ligase (AMP-forming), EC 6.3.5.4
   H2O + ATP + L-glutamine zwitterion + L-aspartate(1-) <-> H(+) + diphosphate(3-) + AMP + L-asparagine zwitterion + L-glutamate  (intracellular)
   Genes: MMS_A1111

5. L-aspartate:ammonia ligase (AMP-forming), EC 6.3.1.1, 6.3.5.4
   H(+) + diphosphate(3-) + AMP + L-asparagine zwitterion <-> NH4(+) + ATP + L-aspartate(1-)  (intracellular)
   Genes: MMS_A1111

6. L-Asparagine amidohydrolase, EC 3.5.1.1, 3.5.1.38, 3.5.5.4
   NH4(+) + L-aspartate(1-) <-> L-asparagine zwitterion + H2O  (intracellular)
   Genes: MMS_A1111

7. L-alanine:oxaloacetate aminotransferase, EC 2.6.1.12
   pyruvate + L-aspartate(1-) <-> L-alanine zwitterion + oxaloacetate  (intracellular)
   Genes: MMS_A0065

8. L-Alanine:NAD+ oxidoreductase (deaminating), EC 1.4.1.1
   H2O + L-alanine zwitterion + NAD(+) <-> H(+) + NADH(2-) + NH4(+) + pyruvate  (intracellular)
   Genes: MMS_A0065

9. Carbon-dioxide:ammonia ligase (ADP-forming,carbamate-phosphorylating), EC 6.3.4.16
   3 H(+) + carbamoyl phosphate(2-) + 2 ADP + phosphate <-> CO(2) + NH4(+) + H2O + 2 ATP  (intracellular)
   Genes: MMS_A0767 or MMS_A0951 or MMS_A0964

10. L-Alanine:2-oxoglutarate aminotransferase, EC 2.6.1.2
   pyruvate + L-glutamate <-> 2-oxoglutarate + L-alanine zwitterion  (intracellular)
   Genes: MMS_A0065

11. L-Alanine:glyoxylate aminotransferase, EC 2.6.1.44
   pyruvate + glycine <-> L-alanine zwitterion + glyoxylate  (intracellular)
   Genes: MMS_A0065